Pathway: Metabolic pathways - Trichomonas vaginalis (part 4 of 4)
KEGG pathway tva01100
Organism: Trichomonas vaginalis (Eukaryotes > Protists > Metamonada > Trichomonads)
Genes are placed on KEGG's reference pathway by orthology. The organism may not use every step.

Further reactions:
Lactose <=> alpha-D-Glucose + D-Galactose. Lactose + H2O <=> alpha-D-Glucose + D-Galactose (R01678, EC 3.2.1.23). Catalysed by beta-galactosidase: TVAGG3_0302530 (5465586), TVAG_2v0302530.
1-Alkyl-2-acylglycerol <=> 1-Alkyl-2-acylglycerophosphoethanolamine. CDP-ethanolamine + 1-Alkyl-2-acylglycerol <=> CMP + 1-Alkyl-2-acylglycerophosphoethanolamine (R06364, EC 2.7.8.1). Catalysed by ethanolaminephosphotransferase: TVAGG3_0002870, TVAGG3_0813320, TVAGG3_0007680, TVAG_2v0002870, TVAG_2v0007680, TVAG_2v0813320.
sn-Glycerol 3-phosphate <=> Glycerone phosphate. sn-Glycerol 3-phosphate + NAD+ <=> Glycerone phosphate + NADH + H+ (R00842, EC 1.1.1.8). Catalysed by glycerol-3-phosphate dehydrogenase (NAD+): TVAGG3_0749400 (4732433), TVAGG3_0749340 (4738458), TVAGG3_0872590 (4751279), TVAGG3_1088330 (4752646), TVAGG3_1020620 (4758632), TVAGG3_0890200 (4767017), TVAGG3_0749350 (75669806), TVAGG3_0749580 (75669813), TVAGG3_0749630 (75669817), TVAGG3_0749640 (75669818), TVAGG3_0872600 (75676205), TVAG_2v0749340, TVAG_2v0749350, TVAG_2v0749400, TVAG_2v0749580, TVAG_2v0749630, TVAG_2v0749640, TVAG_2v0872590, TVAG_2v0872600, TVAG_2v0890200, TVAG_2v1020620, TVAG_2v1088330.
sn-Glycerol 3-phosphate <=> Glycerol. ATP + Glycerol <=> ADP + sn-Glycerol 3-phosphate (R00847, EC 2.7.1.30). Catalysed by glycerol kinase: TVAGG3_1021210 (4742334), TVAG_2v1021210.
2-Acetyl-1-alkyl-sn-glycero-3-phosphocholine <=> 1-Organyl-2-lyso-sn-glycero-3-phosphocholine. Acetyl-CoA + 1-Organyl-2-lyso-sn-glycero-3-phosphocholine <=> CoA + 2-Acetyl-1-alkyl-sn-glycero-3-phosphocholine (R03437, EC 2.3.1.67). Catalysed by lysophosphatidylcholine acyltransferase / lyso-PAF acetyltransferase: TVAGG3_0993590 (4720681), TVAGG3_0552740 (4775610), TVAGG3_0680920 (4775708), TVAGG3_0028530 (5466653), TVAG_2v0028530, TVAG_2v0552740, TVAG_2v0680920, TVAG_2v0993590; lysophospholipid acyltransferase: TVAGG3_0439560, TVAG_2v0439560.
1-Organyl-2-lyso-sn-glycero-3-phosphocholine <=> 1-Radyl-2-acyl-sn-glycero-3-phosphocholine. Acyl-CoA + 1-Organyl-2-lyso-sn-glycero-3-phosphocholine <=> CoA + 1-Radyl-2-acyl-sn-glycero-3-phosphocholine (R03438, EC 2.3.1.23). Catalysed by lysophosphatidylcholine acyltransferase / lyso-PAF acetyltransferase: TVAGG3_0993590, TVAGG3_0552740, TVAGG3_0680920, TVAGG3_0028530, TVAG_2v0028530, TVAG_2v0552740, TVAG_2v0680920, TVAG_2v0993590.
1,2-Diacyl-sn-glycerol <=> Phosphatidate. ATP + 1,2-Diacyl-sn-glycerol <=> ADP + Phosphatidate (R02240, EC 2.7.1.107). Catalysed by diacylglycerol kinase (ATP): TVAGG3_0431080 (4749609), TVAG_2v0431080.
1-Diphosinositol pentakisphosphate <=> 1D-myo-Inositol 1,5-bis(diphosphate) 2,3,4,6-tetrakisphosphate. ATP + 1-Diphosinositol pentakisphosphate <=> ADP + 1D-myo-Inositol 1,5-bis(diphosphate) 2,3,4,6-tetrakisphosphate (R10548, EC 2.7.4.21). Catalysed by inositol-hexakisphosphate 5-kinase: TVAGG3_0791710 (4747010), TVAGG3_1055760 (4757624), TVAGG3_0358780 (4768966), TVAGG3_0266180 (5468250), TVAG_2v0266180, TVAG_2v0358780, TVAG_2v0791710, TVAG_2v1055760.
Phytic acid <=> 5-PP-InsP5. ATP + Phytic acid <=> ADP + 5-PP-InsP5 (R09087, EC 2.7.4.21). Catalysed by inositol-hexakisphosphate 5-kinase: TVAGG3_0791710, TVAGG3_1055760, TVAGG3_0358780, TVAGG3_0266180, TVAG_2v0266180, TVAG_2v0358780, TVAG_2v0791710, TVAG_2v1055760.
Globotriaosylceramide <=> Globoside. H2O + Globoside <=> N-Acetyl-D-galactosamine + Globotriaosylceramide (R05963, EC 3.2.1.52). Catalysed by hexosaminidase: TVAGG3_0761510, TVAGG3_0980800, TVAGG3_0989800, TVAG_2v0761510, TVAG_2v0980800, TVAG_2v0989800.
GM3 <=> GM2. GM2 + H2O <=> GM3 + N-Acetyl-D-galactosamine (R06004, EC 3.2.1.52). Catalysed by hexosaminidase: TVAGG3_0761510, TVAGG3_0980800, TVAGG3_0989800, TVAG_2v0761510, TVAG_2v0980800, TVAG_2v0989800.
CDP-diacylglycerol <=> Phosphatidylglycerophosphate. CDP-diacylglycerol + sn-Glycerol 3-phosphate <=> CMP + Phosphatidylglycerophosphate (R01801, EC 2.7.8.5). Catalysed by CDP-diacylglycerol---glycerol-3-phosphate 3-phosphatidyltransferase: TVAGG3_0082770 (4756052), TVAG_2v0082770.
D-Glucose 6-phosphate <=> D-Glucose. ATP + D-Glucose <=> ADP + D-Glucose 6-phosphate (R00299, EC 2.7.1.2). Catalysed by glucokinase: TVAGG3_0769650, TVAGG3_0060660, TVAGG3_0879300, TVAGG3_0359720, TVAGG3_0471700, TVAGG3_0550770, TVAGG3_0672910, TVAGG3_0028180, TVAGG3_1046890, TVAG_2v0028180, TVAG_2v0060660, TVAG_2v0359720, TVAG_2v0471700, TVAG_2v0550770, TVAG_2v0672910, TVAG_2v0769650, TVAG_2v0879300, TVAG_2v1046890.
D-Glucose 6-phosphate <=> D-Fructose 6-phosphate (R00771, EC 5.3.1.9). Catalysed by glucose-6-phosphate isomerase: TVAGG3_0282580, TVAGG3_0939140, TVAG_2v0282580, TVAG_2v0939140.
D-Glucose 6-phosphate <=> 1D-myo-Inositol 3-phosphate (R07324, EC 5.5.1.4). Catalysed by myo-inositol-1-phosphate synthase: TVAGG3_0895420 (4753400), TVAGG3_0227290 (4758187), TVAGG3_0216560 (4759463), TVAGG3_0274600 (4764423), TVAGG3_0267120 (5468328), TVAG_2v0216560, TVAG_2v0227290, TVAG_2v0267120, TVAG_2v0274600, TVAG_2v0895420.
Lactosylceramide <=> Glucosylceramide. Lactosylceramide + H2O <=> Glucosylceramide + D-Galactose (R03355, EC 3.2.1.23). Catalysed by beta-galactosidase: TVAGG3_0302530, TVAG_2v0302530.
Lactosylceramide sulfate <=> Gangliotriaosylceramide-II3 sulfate. Gangliotriaosylceramide-II3 sulfate + H2O <=> Lactosylceramide sulfate + N-Acetyl-D-galactosamine (R12963, EC 3.2.1.52). Catalysed by hexosaminidase: TVAGG3_0761510, TVAGG3_0980800, TVAGG3_0989800, TVAG_2v0761510, TVAG_2v0980800, TVAG_2v0989800.
Cys-Gly <=> Glycine + L-Cysteine. Cys-Gly + H2O <=> L-Cysteine + Glycine (R00899, EC 3.4.13.-). Catalysed by dipeptidase D: TVAGG3_0782360 (4746533), TVAGG3_0186390 (4759702), TVAGG3_0217550 (4764504), TVAG_2v0186390, TVAG_2v0217550, TVAG_2v0782360.
R-S-Cysteinylglycine <=> S-Substituted L-cysteine. R-S-Cysteinylglycine + H2O <=> S-Substituted L-cysteine + Glycine (R04951, EC 3.4.13.-). Catalysed by dipeptidase D: TVAGG3_0782360, TVAGG3_0186390, TVAGG3_0217550, TVAG_2v0186390, TVAG_2v0217550, TVAG_2v0782360.
P1,P3-Bis(5'-adenosyl) triphosphate <=> ADP. P1,P3-Bis(5'-adenosyl) triphosphate + H2O <=> ADP + AMP (R00187, EC 3.6.1.29). Catalysed by bis(5'-adenosyl)-triphosphatase: TVAGG3_0073490 (4771799), TVAG_2v0073490.
L-Asparagine <=> L-Aspartate. ATP + L-Aspartate + Ammonia <=> AMP + Diphosphate + L-Asparagine (R00483, EC 6.3.1.1). Catalysed by aspartate--ammonia ligase: TVAGG3_0979560 (4764755), TVAG_2v0979560.
L-Asparagine <=> L-Aspartate. L-Asparagine + H2O <=> L-Aspartate + Ammonia (R00485, EC 3.5.1.1). Catalysed by L-asparaginase / beta-aspartyl-peptidase: TVAGG3_0542290 (4768769), TVAG_2v0542290.
ITP <=> IDP. ITP + H2O <=> IDP + Orthophosphate (R00719, EC 3.6.1.5). Catalysed by apyrase: TVAGG3_0553160, TVAGG3_0318340, TVAGG3_0310600, TVAGG3_0264320, TVAG_2v0264320, TVAG_2v0310600, TVAG_2v0318340, TVAG_2v0553160.
IDP <=> IMP. IDP + H2O <=> IMP + Orthophosphate (R00961, EC 3.6.1.5). Catalysed by apyrase: TVAGG3_0553160, TVAGG3_0318340, TVAGG3_0310600, TVAGG3_0264320, TVAG_2v0264320, TVAG_2v0310600, TVAG_2v0318340, TVAG_2v0553160.
ITP <=> IMP. ITP + H2O <=> IMP + Diphosphate (R00720, EC 3.6.1.66). Catalysed by XTP/dITP diphosphohydrolase: TVAGG3_0736360, TVAG_2v0736360.
ITP <=> IDP. ATP + IDP <=> ADP + ITP (R00722, EC 2.7.4.6). Catalysed by nucleoside-diphosphate kinase: TVAGG3_0062080, TVAGG3_0973970, TVAG_2v0062080, TVAG_2v0973970; adenylate/nucleoside-diphosphate kinase: TVAGG3_0413570, TVAG_2v0413570.
Ethanol <=> Acetaldehyde. Ethanol + NADP+ <=> Acetaldehyde + NADPH + H+ (R00746, EC 1.1.1.2). Catalysed by alcohol dehydrogenase (NADP+): TVAGG3_0995670, TVAGG3_1055710, TVAG_2v0995670, TVAG_2v1055710.
D-Ribose <=> D-Ribose 5-phosphate. ATP + D-Ribose <=> ADP + D-Ribose 5-phosphate (R01051, EC 2.7.1.15). Catalysed by ribokinase: TVAGG3_0891690 (4745488), TVAGG3_0611830 (4749426), TVAG_2v0611830, TVAG_2v0891690.
2-Oxosuccinamate <=> Oxaloacetate. 2-Oxosuccinamate + H2O <=> Oxaloacetate + Ammonia (R00348, EC 3.5.1.3). Catalysed by omega-amidase: TVAGG3_0613050, TVAG_2v0613050.
D-Xylose <=> Xylitol. Xylitol + NADP+ <=> D-Xylose + NADPH + H+ (R01431, EC 1.1.1.21). Catalysed by aldehyde reductase: TVAGG3_1041480, TVAG_2v1041480.
Cob(I)alamin <=> Cobamide coenzyme. ATP + Cob(I)alamin <=> Triphosphate + Cobamide coenzyme (R01492, EC 2.5.1.17). Catalysed by cob(I)alamin adenosyltransferase: TVAGG3_0606390, TVAG_2v0606390.
Deoxycytidine <=> dCMP. dCMP + H2O <=> Deoxycytidine + Orthophosphate (R01664, EC 3.1.3.5, 3.1.3.89). Catalysed by 5'-nucleotidase: TVAGG3_0520710, TVAG_2v0520710; 5'/3'-nucleotidase: TVAGG3_0259690, TVAG_2v0259690; 5'-deoxynucleotidase: TVAGG3_0916450, TVAG_2v0916450.
D-Sorbitol <=> alpha-D-Glucose. D-Sorbitol + NADP+ <=> alpha-D-Glucose + NADPH + H+ (R01787, EC 1.1.1.21). Catalysed by aldehyde reductase: TVAGG3_1041480, TVAG_2v1041480.
Sedoheptulose <=> Sedoheptulose 7-phosphate. ATP + Sedoheptulose <=> ADP + Sedoheptulose 7-phosphate (R01844, EC 2.7.1.14). Catalysed by sedoheptulokinase: TVAGG3_1050060 (4747078), TVAG_2v1050060.
ADP-ribose <=> alpha-D-Ribose 1-phosphate. ADP-ribose + H2O <=> alpha-D-Ribose 1-phosphate + AMP (R01885, EC 3.6.1.21). Catalysed by ADP-sugar diphosphatase: TVAGG3_0181010, TVAGG3_0175630, TVAG_2v0175630, TVAG_2v0181010.
Imidazole-4-acetaldehyde <=> Imidazole-4-acetate. Imidazole-4-acetaldehyde + NAD+ + H2O <=> Imidazole-4-acetate + NADH + H+ (R04065, EC 1.2.1.3). Catalysed by aldehyde dehydrogenase (NAD+): TVAGG3_0937960, TVAG_2v0937960.
5alpha-Pregnane-3,20-dione <=> Progesterone. 5alpha-Pregnane-3,20-dione + NADP+ <=> Progesterone + NADPH + H+ (R02208, EC 1.3.1.22). Catalysed by 3-oxo-5-alpha-steroid 4-dehydrogenase 1: TVAGG3_0232280, TVAGG3_0342730, TVAGG3_0361710, TVAGG3_0562630, TVAGG3_0323150.
Nicotinamide-beta-riboside <=> Nicotinamide. Nicotinamide-beta-riboside + Orthophosphate <=> Nicotinamide + alpha-D-Ribose 1-phosphate (R02294, EC 2.4.2.1). Catalysed by purine-nucleoside phosphorylase: TVAGG3_0231520, TVAG_2v0231520.
Nicotinamide-beta-riboside <=> Nicotinamide D-ribonucleotide. Nicotinamide D-ribonucleotide + H2O <=> Nicotinamide-beta-riboside + Orthophosphate (R02323, EC 3.1.3.5). Catalysed by 5'-nucleotidase: TVAGG3_0520710, TVAG_2v0520710; 5'/3'-nucleotidase: TVAGG3_0259690, TVAG_2v0259690.
Nicotinamide D-ribonucleotide <=> NAD+. ATP + Nicotinamide D-ribonucleotide <=> Diphosphate + NAD+ (R00137, EC 2.7.7.1, 2.7.7.18). Catalysed by nicotinamide mononucleotide adenylyltransferase: TVAGG3_0997570, TVAGG3_1047290, TVAG_2v0997570, TVAG_2v1047290.
Nicotinamide-beta-riboside <=> Nicotinamide D-ribonucleotide. ATP + Nicotinamide-beta-riboside <=> ADP + Nicotinamide D-ribonucleotide (R02324, EC 2.7.1.22). Catalysed by nicotinamide/nicotinate riboside kinase: TVAGG3_0596100, TVAG_2v0596100.
Deoxycytidine <=> Deoxyuridine. Deoxycytidine + H2O <=> Deoxyuridine + Ammonia (R02485, EC 3.5.4.5). Catalysed by cytidine deaminase: TVAGG3_0802010, TVAGG3_1045000, TVAG_2v0802010, TVAG_2v1045000.
Deoxyuridine <=> dUMP. ATP + Deoxyuridine <=> ADP + dUMP (R02099, EC 2.7.1.21). Catalysed by thymidine kinase: TVAGG3_0592760, TVAGG3_0981570, TVAGG3_0983840, TVAG_2v0592760, TVAG_2v0981570, TVAG_2v0983840.
Deoxyuridine <=> dUMP. dUMP + H2O <=> Deoxyuridine + Orthophosphate (R02102, EC 3.1.3.5, 3.1.3.89). Catalysed by 5'-nucleotidase: TVAGG3_0520710, TVAG_2v0520710; 5'/3'-nucleotidase: TVAGG3_0259690, TVAG_2v0259690; 5'-deoxynucleotidase: TVAGG3_0916450, TVAG_2v0916450.
Deoxyuridine <=> Uracil. Deoxyuridine + Orthophosphate <=> Uracil + 2-Deoxy-D-ribose 1-phosphate (R02484, EC 2.4.2.3, 2.4.2.1). Catalysed by uridine phosphorylase: TVAGG3_0046830, TVAGG3_0338570, TVAGG3_0493170, TVAG_2v0046830, TVAG_2v0338570, TVAG_2v0493170; purine-nucleoside phosphorylase: TVAGG3_0231520, TVAG_2v0231520.
Prostaglandin E2 <=> Prostaglandin H2. Prostaglandin H2 <=> Prostaglandin E2 (R02265, EC 5.3.99.3). Catalysed by cytosolic prostaglandin-E synthase: TVAGG3_0321270 (4772500), TVAG_2v0321270.
beta-D-Fructose 6-phosphate <=> alpha-D-Glucose 6-phosphate. alpha-D-Glucose 6-phosphate <=> beta-D-Fructose 6-phosphate (R02740, EC 5.3.1.9). Catalysed by glucose-6-phosphate isomerase: TVAGG3_0282580, TVAGG3_0939140, TVAG_2v0282580, TVAG_2v0939140.
2-Deoxy-D-ribose 1-phosphate <=> 2-Deoxy-D-ribose 5-phosphate (R02749, EC 5.4.2.7). Catalysed by phosphoglucomutase / phosphopentomutase: TVAGG3_0159340, TVAG_2v0159340.
2-Deoxy-D-ribose 5-phosphate <=> D-Glyceraldehyde 3-phosphate. 2-Deoxy-D-ribose 5-phosphate <=> D-Glyceraldehyde 3-phosphate + Acetaldehyde (R01066, EC 4.1.2.4). Catalysed by deoxyribose-phosphate aldolase: TVAGG3_0073580 (4771790), TVAGG3_0281830 (4772593), TVAG_2v0073580, TVAG_2v0281830.
2-Deoxy-D-ribose 5-phosphate <=> Deoxyribose. 2-Deoxy-D-ribose 5-phosphate + ADP <=> Deoxyribose + ATP (R02750, EC 2.7.1.15). Catalysed by ribokinase: TVAGG3_0891690, TVAGG3_0611830, TVAG_2v0611830, TVAG_2v0891690.
XTP <=> Xanthosine 5'-phosphate. XTP + H2O <=> Xanthosine 5'-phosphate + Diphosphate (R02720, EC 3.6.1.66). Catalysed by XTP/dITP diphosphohydrolase: TVAGG3_0736360, TVAG_2v0736360.
Pantetheine <=> Pantetheine 4'-phosphate. ATP + Pantetheine <=> ADP + Pantetheine 4'-phosphate (R02971, EC 2.7.1.33). Catalysed by type II pantothenate kinase: TVAGG3_0884750, TVAGG3_0886660, TVAGG3_0436900, TVAGG3_0148720, TVAGG3_0885710, TVAG_2v0148720, TVAG_2v0436900, TVAG_2v0884750, TVAG_2v0885710, TVAG_2v0886660.
4-Trimethylammoniobutanal <=> 4-Trimethylammoniobutanoate. 4-Trimethylammoniobutanal + NAD+ + H2O <=> 4-Trimethylammoniobutanoate + NADH + H+ (R03283, EC 1.2.1.3). Catalysed by aldehyde dehydrogenase (NAD+): TVAGG3_0937960, TVAG_2v0937960.
1D-myo-Inositol 3,4,5,6-tetrakisphosphate <=> 1D-myo-Inositol 1,3,4,5,6-pentakisphosphate. ATP + 1D-myo-Inositol 3,4,5,6-tetrakisphosphate <=> ADP + 1D-myo-Inositol 1,3,4,5,6-pentakisphosphate (R03479, EC 2.7.1.134). Catalysed by inositol-1,3,4-trisphosphate 5/6-kinase / inositol-tetrakisphosphate 1-kinase: TVAGG3_1048890, TVAG_2v1048890.
3'-AMP <=> Adenosine. 3'-AMP + H2O <=> Adenosine + Orthophosphate (R01562, EC 3.1.3.6). Catalysed by 5'/3'-nucleotidase: TVAGG3_0259690, TVAG_2v0259690.
3'-UMP <=> Uridine. 3'-UMP + H2O <=> Uridine + Orthophosphate (R01877, EC 3.1.3.6). Catalysed by 5'/3'-nucleotidase: TVAGG3_0259690, TVAG_2v0259690.
D-Allose 6-phosphate <=> D-Allulose 6-phosphate (R09030, EC 5.3.1.6). Catalysed by ribose 5-phosphate isomerase B: TVAGG3_0042450, TVAG_2v0042450.
Glutaminyl-tRNA <=> L-Glutamine. ATP + L-Glutamine + tRNA(Gln) <=> AMP + Diphosphate + Glutaminyl-tRNA (R03652, EC 6.1.1.18). Catalysed by glutaminyl-tRNA synthetase: TVAGG3_0542330 (4768773), TVAG_2v0542330.
Phylloquinone <=> Phylloquinol. Phylloquinone + NADH + H+ <=> Phylloquinol + NAD+ (R03816, EC 1.6.5.2). Catalysed by NAD(P)H dehydrogenase (quinone): TVAGG3_0226910, TVAGG3_1041530, TVAGG3_0528640, TVAG_2v0226910, TVAG_2v0528640, TVAG_2v1041530.
Protein lysine <=> Protein N6-methyl-L-lysine. Protein lysine + S-Adenosyl-L-methionine <=> Protein N6-methyl-L-lysine + S-Adenosyl-L-homocysteine (R03875, EC 2.1.1.354). Catalysed by [histone H3]-lysine4 N-trimethyltransferase SETD1: TVAGG3_0765810 (4760540), TVAG_2v0765810.
Protein N6-methyl-L-lysine <=> Protein N6,N6-dimethyl-L-lysine. S-Adenosyl-L-methionine + Protein N6-methyl-L-lysine <=> S-Adenosyl-L-homocysteine + Protein N6,N6-dimethyl-L-lysine (R04866, EC 2.1.1.354). Catalysed by [histone H3]-lysine4 N-trimethyltransferase SETD1: TVAGG3_0765810, TVAG_2v0765810.
Protein N6,N6-dimethyl-L-lysine <=> Protein N6,N6,N6-trimethyl-L-lysine. S-Adenosyl-L-methionine + Protein N6,N6-dimethyl-L-lysine <=> S-Adenosyl-L-homocysteine + Protein N6,N6,N6-trimethyl-L-lysine (R04867, EC 2.1.1.354). Catalysed by [histone H3]-lysine4 N-trimethyltransferase SETD1: TVAGG3_0765810, TVAG_2v0765810.
L-Glutamyl-tRNA(Gln) <=> L-Glutamate. ATP + L-Glutamate + tRNA(Gln) <=> AMP + Diphosphate + L-Glutamyl-tRNA(Gln) (R03651, EC 6.1.1.24). Catalysed by nondiscriminating glutamyl-tRNA synthetase: TVAGG3_0447040, TVAG_2v0447040.
3'-CMP <=> Cytidine. 3'-CMP + H2O <=> Cytidine + Orthophosphate (R02370, EC 3.1.3.6). Catalysed by 5'/3'-nucleotidase: TVAGG3_0259690, TVAG_2v0259690.
Globoside <=> alpha-D-Galactosyl-(1->4)-beta-D-galactosyl-(1->4)-beta-D-glucosyl-(1<->1)-ceramide. alpha-D-Galactosyl-(1->4)-beta-D-galactosyl-(1->4)-beta-D-glucosyl-(1<->1)-ceramide + N-Acetyl-D-galactosamine <=> Globoside + H2O (R04184, EC 3.2.1.52). Catalysed by hexosaminidase: TVAGG3_0761510, TVAGG3_0980800, TVAGG3_0989800, TVAG_2v0761510, TVAG_2v0980800, TVAG_2v0989800.
2-Aminoethylphosphonate <=> CMP-2-aminoethylphosphonate. CTP + 2-Aminoethylphosphonate <=> Diphosphate + CMP-2-aminoethylphosphonate (R04247, EC 2.7.7.14). Catalysed by ethanolamine-phosphate cytidylyltransferase: TVAGG3_1075630, TVAG_2v1075630.
CMP-2-aminoethylphosphonate <=> Diacylglyceryl-2-aminoethylphosphonate. CMP-2-aminoethylphosphonate + 1,2-Diacyl-sn-glycerol <=> CMP + Diacylglyceryl-2-aminoethylphosphonate (R04920, EC 2.7.8.1). Catalysed by ethanolaminephosphotransferase: TVAGG3_0002870, TVAGG3_0813320, TVAGG3_0007680, TVAG_2v0002870, TVAG_2v0007680, TVAG_2v0813320.
O-1-Alk-1-enyl-2-acyl-sn-glycero-3-phosphoethanolamine <=> 1-Alkenyl-2-acylglycerol. O-1-Alk-1-enyl-2-acyl-sn-glycero-3-phosphoethanolamine + CMP <=> 1-Alkenyl-2-acylglycerol + CDP-ethanolamine (R07384, EC 2.7.8.1). Catalysed by ethanolaminephosphotransferase: TVAGG3_0002870, TVAGG3_0813320, TVAGG3_0007680, TVAG_2v0002870, TVAG_2v0007680, TVAG_2v0813320.
Phosphatidylinositol-3,4,5-trisphosphate <=> 1-Phosphatidyl-D-myo-inositol 4,5-bisphosphate. Phosphatidylinositol-3,4,5-trisphosphate + H2O <=> 1-Phosphatidyl-D-myo-inositol 4,5-bisphosphate + Orthophosphate (R04513, EC 3.1.3.67). Catalysed by phosphatidylinositol-3,4,5-trisphosphate 3-phosphatase and dual-specificity protein phosphatase PTEN: TVAGG3_0549880, TVAGG3_0939960, TVAG_2v0549880, TVAG_2v0939960.
Phosphatidylinositol-3,4,5-trisphosphate <=> 1-Phosphatidyl-D-myo-inositol 4,5-bisphosphate. ATP + 1-Phosphatidyl-D-myo-inositol 4,5-bisphosphate <=> ADP + Phosphatidylinositol-3,4,5-trisphosphate (R04545, EC 2.7.1.153). Catalysed by phosphatidylinositol-4,5-bisphosphate 3-kinase catalytic subunit alpha/beta/delta: TVAGG3_0592670 (4759297), TVAGG3_0356160 (4763723), TVAG_2v0356160, TVAG_2v0592670; phosphatidylinositol-4,5-bisphosphate 3-kinase catalytic subunit gamma: TVAGG3_0281620 (4772575), TVAGG3_0984000 (5463989), TVAGG3_1035560 (5464954), TVAG_2v0281620, TVAG_2v0984000, TVAG_2v1035560.
N-Acetyl-D-galactosaminyl-(N-acetylneuraminyl)-D-galactosyl-D-glucosylceramide <=> GM3. N-Acetyl-D-galactosaminyl-(N-acetylneuraminyl)-D-galactosyl-D-glucosylceramide + H2O <=> GM3 + N-Acetyl-D-galactosamine (R04586, EC 3.2.1.52). Catalysed by hexosaminidase: TVAGG3_0761510, TVAGG3_0980800, TVAGG3_0989800, TVAG_2v0761510, TVAG_2v0980800, TVAG_2v0989800.
GM3 <=> Lactosylceramide. Lactosylceramide + N-Acetylneuraminate <=> GM3 + H2O (R03491, EC 3.2.1.18). Catalysed by sialidase-1: TVAGG3_0069430, TVAG_2v0069430.
5-Hydroxyindoleacetaldehyde <=> 5-Hydroxyindoleacetate. 5-Hydroxyindoleacetaldehyde + NAD+ + H2O <=> 5-Hydroxyindoleacetate + H+ + NADH (R04903, EC 1.2.1.3). Catalysed by aldehyde dehydrogenase (NAD+): TVAGG3_0937960, TVAG_2v0937960.
L-Selenomethionine <=> Methaneselenol. L-Selenomethionine + H2O <=> Methaneselenol + Ammonia + 2-Oxobutanoate (R04770, EC 4.4.1.11). Catalysed by methionine-gamma-lyase: TVAGG3_0403510, TVAG_2v0403510.
L-Selenomethionine <=> Selenomethionyl-tRNA(Met). ATP + L-Selenomethionine + tRNA(Met) <=> AMP + Diphosphate + Selenomethionyl-tRNA(Met) (R04773, EC 6.1.1.10). Catalysed by methionyl-tRNA synthetase: TVAGG3_0591610 (4775317), TVAG_2v0591610.
GA2 <=> Lactosylceramide. GA2 + H2O <=> Lactosylceramide + N-Acetyl-D-galactosamine (R03492, EC 3.2.1.52). Catalysed by hexosaminidase: TVAGG3_0761510, TVAGG3_0980800, TVAGG3_0989800, TVAG_2v0761510, TVAG_2v0980800, TVAG_2v0989800.
Guanosine 3'-phosphate <=> Guanosine. Guanosine 3'-phosphate + H2O <=> Guanosine + Orthophosphate (R02148, EC 3.1.3.6). Catalysed by 5'/3'-nucleotidase: TVAGG3_0259690, TVAG_2v0259690.
trans-3-Chloroacrylic acid <=> trans-3-Chloroallyl aldehyde. trans-3-Chloroallyl aldehyde + H2O <=> trans-3-Chloroacrylic acid + 2 H+ (R05237, EC 1.2.1.3). Catalysed by aldehyde dehydrogenase (NAD+): TVAGG3_0937960, TVAG_2v0937960.
cis-3-Chloroacrylic acid <=> cis-3-Chloroallyl aldehyde. cis-3-Chloroallyl aldehyde + H2O <=> cis-3-Chloroacrylic acid + 2 H+ (R05238, EC 1.2.1.3). Catalysed by aldehyde dehydrogenase (NAD+): TVAGG3_0937960, TVAG_2v0937960.
Chloroacetic acid <=> Chloroacetaldehyde. Chloroacetaldehyde + NAD+ + H2O <=> Chloroacetic acid + NADH + H+ (R05286, EC 1.2.1.3). Catalysed by aldehyde dehydrogenase (NAD+): TVAGG3_0937960, TVAG_2v0937960.
1-Phosphatidyl-1D-myo-inositol 3,5-bisphosphate <=> 1-Phosphatidyl-1D-myo-inositol 3-phosphate. ATP + 1-Phosphatidyl-1D-myo-inositol 3-phosphate <=> ADP + 1-Phosphatidyl-1D-myo-inositol 3,5-bisphosphate (R05802, EC 2.7.1.150). Catalysed by 1-phosphatidylinositol-3-phosphate 5-kinase: TVAGG3_0264210 (5467580), TVAG_2v0264210.
L-Allothreonine <=> Glycine. L-Allothreonine <=> Glycine + Acetaldehyde (R06171, EC 4.1.2.48). Catalysed by threonine aldolase: TVAGG3_0514280, TVAG_2v0514280.
(R)-Lipoate <=> Lipoyl-AMP. ATP + (R)-Lipoate <=> Diphosphate + Lipoyl-AMP (R07770, EC 6.3.1.20). Catalysed by lipoate---protein ligase: TVAGG3_0173700, TVAG_2v0173700.
N-Acetyl-D-galactosamine <=> N-Acetyl-alpha-D-galactosamine 1-phosphate. N-Acetyl-D-galactosamine + ATP <=> N-Acetyl-alpha-D-galactosamine 1-phosphate + ADP (R08967, EC 2.7.1.157). Catalysed by N-acetylgalactosamine kinase: TVAGG3_0871730 (4757550), TVAGG3_0356730 (4763737), TVAGG3_0980690 (4766419), TVAG_2v0356730, TVAG_2v0871730, TVAG_2v0980690.
Phosphatidylinositol-3,4,5-trisphosphate <=> 1-Phosphatidyl-1D-myo-inositol 3,4-bisphosphate. Phosphatidylinositol-3,4,5-trisphosphate + H2O <=> 1-Phosphatidyl-1D-myo-inositol 3,4-bisphosphate + Orthophosphate (R09827, EC 3.1.3.36). Catalysed by inositol polyphosphate 5-phosphatase INPP5B/F: TVAGG3_0010390, TVAGG3_0011880, TVAG_2v0010390, TVAG_2v0011880; synaptojanin: TVAGG3_0493810, TVAGG3_1004010, TVAGG3_0259800, TVAG_2v0259800, TVAG_2v0493810, TVAG_2v1004010.
Linamarin <=> Acetone cyanohydrin. Linamarin + H2O <=> Acetone cyanohydrin + beta-D-Glucose (R10040, EC 3.2.1.21). Catalysed by beta-glucosidase: TVAGG3_0986910, TVAG_2v0986910.
Propan-2-ol <=> Acetone. Acetone + NADPH + H+ <=> Propan-2-ol + NADP+ (R01550, EC 1.1.1.80). Catalysed by isopropanol dehydrogenase (NADP+): TVAG_2v0231540, TVAG_2v0470960, TVAG_2v0592710.
1-Phosphatidyl-1D-myo-inositol 3,5-bisphosphate <=> 1-Phosphatidyl-1D-myo-inositol 5-phosphate. 1-Phosphatidyl-1D-myo-inositol 3,5-bisphosphate + H2O <=> 1-Phosphatidyl-1D-myo-inositol 5-phosphate + Orthophosphate (R10928, EC 3.1.3.95). Catalysed by myotubularin-related protein 1/2: TVAGG3_1036320 (5464901), TVAG_2v1036320.
(R)-Lipoate <=> Enzyme N6-(lipoyl)lysine. ATP + (R)-Lipoate + [Lipoyl-carrier protein]-L-lysine <=> Protein N6-(lipoyl)lysine + AMP + Diphosphate (R11143, EC 6.3.1.20). Catalysed by lipoate---protein ligase: TVAGG3_0173700, TVAG_2v0173700.
Dolichol <=> Dolichyl phosphate. CTP + Dolichol <=> CDP + Dolichyl phosphate (R01018, EC 2.7.1.108). Catalysed by dolichol kinase: TVAGG3_0529490 (5468614), TVAG_2v0529490.
(R)-Lipoate <=> Lipoylprotein. ATP + (R)-Lipoate + Glycine cleavage system H <=> Lipoylprotein + AMP + Diphosphate (R12433, EC 6.3.1.20). Catalysed by lipoate---protein ligase: TVAGG3_0173700, TVAG_2v0173700.
Dihydrolipoate <=> Dihydrolipoyl-AMP. ATP + Dihydrolipoate <=> Dihydrolipoyl-AMP + Diphosphate (R12434). Catalysed by lipoate---protein ligase: TVAGG3_0173700, TVAG_2v0173700.
Daidzin <=> Daidzein. Daidzin + H2O <=> Daidzein + beta-D-Glucose (R13051, EC 3.2.1.21). Catalysed by beta-glucosidase: TVAGG3_0986910, TVAG_2v0986910.

Other genes on the map:
TVAGG3_0333830 (4749994): V-type H+-transporting ATPase subunit H [K02144]
TVAG_2v0333830: proton-transporting ATPase activity, rotational mechanism [K02144]
TVAGG3_0424890 (4767323): V-type H+-transporting ATPase subunit A [K02145; EC 7.1.2.2]
TVAGG3_0424900 (4767324): V-type H+-transporting ATPase subunit A [K02145; EC 7.1.2.2]
TVAG_2v0424890: V-type proton ATPase catalytic subunit a family [K02145; EC 7.1.2.2]
TVAG_2v0424900: V-type proton ATPase catalytic subunit a family [K02145; EC 7.1.2.2]
TVAGG3_0982520 (4769481): V-type H+-transporting ATPase subunit d [K02146]
TVAG_2v0982520: proton-exporting ATPase activity, phosphorylative mechanism [K02146]
TVAGG3_0814910 (4759210): V-type H+-transporting ATPase subunit B [K02147]
TVAGG3_0612290 (4762356): V-type H+-transporting ATPase subunit B [K02147]
TVAG_2v0612290: V-type ATP synthase regulatory subunit B/beta family [K02147]
TVAG_2v0814910: V-type ATP synthase regulatory subunit B/beta family [K02147]
TVAGG3_0418010 (4755035): V-type H+-transporting ATPase subunit C [K02148]
TVAG_2v0418010: proton-exporting ATPase activity, phosphorylative mechanism [K02148]
TVAGG3_0960560 (4772749): V-type H+-transporting ATPase subunit D [K02149]
TVAG_2v0960560: ATPase activity, coupled to transmembrane movement of substances [K02149]
TVAGG3_1040600 (4747451): V-type H+-transporting ATPase subunit E [K02150]
TVAGG3_0031800 (4753681): V-type H+-transporting ATPase subunit E [K02150]
TVAGG3_0838400 (4764842): V-type H+-transporting ATPase subunit E [K02150]
TVAGG3_0678680 (5465776): V-type H+-transporting ATPase subunit E [K02150]
TVAG_2v0031800: proton-transporting ATPase activity, rotational mechanism [K02150]
TVAG_2v0678680: proton-transporting ATPase activity, rotational mechanism [K02150]
TVAG_2v0838400: proton-transporting ATPase activity, rotational mechanism [K02150]
TVAG_2v1040600: proton-transporting ATPase activity, rotational mechanism [K02150]
TVAGG3_0216410 (4759449): V-type H+-transporting ATPase subunit F [K02151]
TVAG_2v0216410: proton-transporting ATPase activity, rotational mechanism [K02151]
TVAGG3_0210970 (4753662): V-type H+-transporting ATPase subunit G [K02152]
TVAG_2v0210970: hypothetical protein [K02152]
TVAGG3_0334560 (4763807): V-type H+-transporting ATPase subunit e [K02153]
TVAG_2v0334560: ATP synthase subunit H family [K02153]
TVAGG3_0567620 (4754503): V-type H+-transporting ATPase subunit a [K02154]
TVAGG3_0221790 (4755231): V-type H+-transporting ATPase subunit a [K02154]
TVAGG3_0852710 (4769124): V-type H+-transporting ATPase subunit a [K02154]
TVAG_2v0221790: V-type proton ATPase subunit A family [K02154]
TVAG_2v0567620: vacuolar proton-transporting V-type ATPase complex assembly [K02154]
TVAG_2v0852710: V-type proton ATPase subunit A family [K02154]
TVAGG3_0903240 (4756588): V-type H+-transporting ATPase 16kDa proteolipid subunit [K02155]
TVAGG3_0936250 (4761310): V-type H+-transporting ATPase 16kDa proteolipid subunit [K02155]
TVAGG3_1013220 (5464122): V-type H+-transporting ATPase 16kDa proteolipid subunit [K02155]
TVAGG3_0543700 (5465022): V-type H+-transporting ATPase 16kDa proteolipid subunit [K02155]
TVAG_2v0543700: ATP hydrolysis coupled proton transport [K02155]
TVAG_2v0903240: ATP hydrolysis coupled proton transport [K02155]
TVAG_2v0936250: ATP hydrolysis coupled proton transport [K02155]
TVAG_2v1013220: ATP hydrolysis coupled proton transport [K02155]
TVAG_2v0302450: glucosamine-6-phosphate deaminase-like protein BT0258-related family [K02564; EC 3.5.99.6]
TVAGG3_0326230 (4771702): V-type H+-transporting ATPase 21kDa proteolipid subunit [K03661]
TVAG_2v0326230: ATP hydrolysis coupled proton transport [K03661]

Modules complete in this genome:
Inositol phosphate metabolism, Ins(1,3,4)P3 => phytate (M00132)
beta-Oxidation, acyl-CoA synthesis (M00086)
PRPP biosynthesis, ribose-5P => PRPP (M00005)
UDP-Glc biosynthesis, Glc => UDP-Glc (M00549)
Phosphatidylcholine (PC) biosynthesis, PE => PC (M00091)
Phosphatidylethanolamine (PE) biosynthesis, ethanolamine => PE (M00092)
Glycogen degradation, glycogen => glucose-6P (M00855)
Guanine ribonucleotide degradation, GMP => Urate (M00959)
Adenine ribonucleotide degradation, AMP => Urate (M00958)
UDP-L-Rha biosynthesis, UDP-Glc => UDP-L-Rha (M01021)
GDP-Man biosynthesis, Fru-6P => GDP-Man (M01000)

Related pathways:
Glycolysis / Gluconeogenesis; Citrate cycle (TCA cycle); Pentose phosphate pathway; Pentose and glucuronate interconversions; Fructose and mannose metabolism; Galactose metabolism; Ascorbate and aldarate metabolism; Fatty acid biosynthesis; Fatty acid degradation; Ubiquinone and other terpenoid-quinone biosynthesis; Oxidative phosphorylation; Arginine biosynthesis; Purine metabolism; Caffeine metabolism; Pyrimidine metabolism; Alanine, aspartate and glutamate metabolism; Glycine, serine and threonine metabolism; Cysteine and methionine metabolism; Valine, leucine and isoleucine degradation; Lysine degradation; Arginine and proline metabolism; Histidine metabolism; Tyrosine metabolism; Phenylalanine metabolism; Tryptophan metabolism; Phenylalanine, tyrosine and tryptophan biosynthesis; beta-Alanine metabolism; Phosphonate and phosphinate metabolism; Selenocompound metabolism; Cyanoamino acid metabolism; Glutathione metabolism; Starch and sucrose metabolism; N-Glycan biosynthesis; Other glycan degradation; Various types of N-glycan biosynthesis; Other types of O-glycan biosynthesis; Amino sugar and nucleotide sugar metabolism; Glycosaminoglycan degradation; Glycerolipid metabolism; Inositol phosphate metabolism; Glycerophospholipid metabolism; Ether lipid metabolism; Sphingolipid metabolism; Pyruvate metabolism; Glyoxylate and dicarboxylate metabolism; Propanoate metabolism; Butanoate metabolism; Carbon fixation by Calvin cycle; Thiamine metabolism; Riboflavin metabolism; Vitamin B6 metabolism; Nicotinate and nicotinamide metabolism; Pantothenate and CoA biosynthesis; Lipoic acid metabolism; Folate biosynthesis; Porphyrin metabolism; Terpenoid backbone biosynthesis; Nitrogen metabolism; Sulfur metabolism; Biosynthesis of various plant secondary metabolites; Biosynthesis of unsaturated fatty acids
